1352.8996 (emmamglass/PATHGENN): Peptidoglycan biosynthesis
Organism: Enterococcus faecium
7 reactions and 10 genes.
The model file names no subsystems; reactions are grouped by the subsystem or pathway that their identifiers have in BiGG, VMH, KEGG or MetaCyc, so a group may be only a fragment of its pathway.
The model names genes by KEGG entries, such as byl:A4V09_11710. These are probably homologs, not this organism's own genes.

- Bactoprenyl diphosphate + H2O => Undecaprenylphosphate + Phosphate + 2 H+ in the cytosol. Undecaprenyl-diphosphate phosphohydrolase (EC 3.6.1.27), encoded by byl:A4V09_11710 or cari:FNU76_10650 or efc:EFAU004_01067 or efc:EFAU004_02585.
- UDPMurAc(oyl-L-Ala-D-gamma-Glu-L-Lys-D-Ala-D-Ala) + Undecaprenylphosphate <=> MurAc(oyl-L-Ala-D-gamma-Glu-L-Lys-D-Ala-D-Ala)-diphospho- undecaprenol + UMP in the cytosol. Udpmurac(Oyl-L-Ala-D-Gamma-Glu-L-Lys-D-Ala-D-Ala):Undecaprenyl-Phosphate Phospho-N-Acetylmuramoyl-Pentapeptide-Transferase (EC 2.7.8.13), encoded by efc:EFAU004_00766.
- UDP-N-acetylmuramoyl-L-alanyl-D-glutamyl-6-carboxy-L-lysyl-D-alanyl- D-alanine + Undecaprenylphosphate <=> UMP + Undecaprenyl-diphospho-N-acetylmuramoyl-L-alanyl-D-glutamyl-meso-2-6-diaminopimeloyl-D-alanyl-D-alanine in the cytosol. Udp-N-Acetylmuramoyl-L-Alanyl-Gamma-D-Glutamyl-Meso-2,6-Diaminopimeloyl-D-Alanyl-D-Alanine:Undecaprenyl-Phosphate Phospho-N-Acetylmuramoyl-Pentapeptide-Transferase (EC 2.7.8.13), encoded by efc:EFAU004_00766.
- Undecaprenyl-diphospho-N-acetylmuramoyl-L-alanyl-D-glutamyl-meso-2-6-diaminopimeloyl-D-alanyl-D-alanine + UDP-N-acetylglucosamine <=> Undecaprenyl-diphospho-N-acetylmuramoyl--N-acetylglucosamine-L-ala-D-glu-meso-2-6-diaminopimeloyl-D-ala-D-ala + UDP in the cytosol. Udp-N-Acetyl-D-Glucosamine:Undecaprenyl-Diphospho-N-Acetylmuramoyl-L-Alanyl-Gamma-D-Glutamyl-Meso-2,6-Diaminopimeloyl-D-Alanyl-D-Alanine 4-Beta-N-Acetylglucosaminlytransferase (EC 2.4.1.227), encoded by efc:EFAU004_00768.
- MurAc(oyl-L-Ala-D-gamma-Glu-L-Lys-D-Ala-D-Ala)-diphospho- undecaprenol + UDP-N-acetylglucosamine <=> Undecaprenyl-diphospho-N-acetylmuramoyl-(N-acetylglucosamine)-L-alanyl-gamma-D-glutamyl-L-lysyl-D-alanyl-D-alanine + UDP in the cytosol. Udp-N-Acetyl-D-Glucosamine:N-Acetyl-Alpha-D-Muramyl(Oyl-L-Ala-Gamma-D-Glu-L-Lys-D-Ala-D-Ala)-Diphosphoundecaprenol 4-Beta-N-Acetylglucosaminlytransferase (EC 2.4.1.227), encoded by efc:EFAU004_00768.
- ATP + L-Lysine + UDP-N-acetylmuramoyl-L-alanyl-D-glutamate => UDP-N-acetylmuramoyl-L-alanyl-D-glutamyl-L-lysine + ADP + Phosphate + H+ in the cytosol. Udp-N-Acetylmuramoyl-L-Alanyl-D-Glutamate:L-Lysine Gamma-Ligase (Adp-Forming) (EC 6.3.2.7), encoded by efc:EFAU004_02569.
- UDP-N-acetylmuramoyl-L-alanyl-D-glutamyl-L-lysine + ATP + Ala-Ala <=> UDP-N-acetylmuramoyl-L-alanyl-D-glutamyl-L-lysyl-D-alanyl-D-alanine + ADP + Phosphate + H+ in the cytosol. Udp-N-Acetylmuramoyl-L-Alanyl-D-Glutamyl-L-Lysine:Alanyl-D-Alanine Ligase (Adp-Forming) (EC 6.3.2.10), encoded by hmo:HM1_1592 or slac:SKTS_14590 or efu:HMPREF0351_10179.

Genes: byl:A4V09_11710, cari:FNU76_10650, efc:EFAU004_01067, efc:EFAU004_02585, efc:EFAU004_00768, efc:EFAU004_00766, hmo:HM1_1592, slac:SKTS_14590, efu:HMPREF0351_10179, efc:EFAU004_02569